Valine, leucine and isoleucine degradation in Chlamydia trachomatis (strain D/UW-3/Cx)
Subsystem of Path2Models BMID000000140758, a genome-scale metabolic model of Chlamydia trachomatis (strain D/UW-3/Cx). It holds 14 reactions and 10 genes.
The model assigns no subsystems; reactions are grouped by the KEGG pathway of their KEGG reaction, so a group may be only a fragment of its pathway. Arrows are two-way because the pipeline did not curate directions.

- H(+) + [Dihydrolipoyllysine-residue (2-methylpropanoyl)transferase] S-(2-methylpropanoyl)dihydrolipoyllysine + Thiamine diphosphate <=> 2-Methyl-1-hydroxypropyl-TPP + Enzyme N6-(lipoyl)lysine in the intracellular. R07600 (EC 1.2.4.4), encoded by CT340.
- 2 H(+) + 3-methyl-2-oxobutanoate + Thiamine diphosphate <=> CO(2) + 2-Methyl-1-hydroxypropyl-TPP in the intracellular. R07599 (EC 1.2.4.4), encoded by CT340.
- 2 H(+) + (S)-3-methyl-2-oxovalerate + Thiamine diphosphate <=> CO(2) + 2-Methyl-1-hydroxybutyl-TPP in the intracellular. R07603 (EC 1.2.4.4), encoded by CT340 or CT557.
- H(+) + [Dihydrolipoyllysine-residue (2-methylpropanoyl)transferase] S-(2-methylbutanoyl)dihydrolipoyllysine + Thiamine diphosphate <=> 2-Methyl-1-hydroxybutyl-TPP + Enzyme N6-(lipoyl)lysine in the intracellular. R07604 (EC 1.2.4.4), encoded by CT340 or CT557.
- H(+) + NADH(2-) + Enzyme N6-(lipoyl)lysine <=> dihydrolipoylprotein + NAD(+) in the intracellular. enzyme N6-(dihydrolipoyl)lysine:NAD+ oxidoreductase (EC 1.8.1.4), encoded by CT557 or CT054 or CT055 or CT400 or CT340 or CT245 or CT246 or CT247.
- dihydrolipoylprotein + 2-methylbutanoyl-CoA <=> CoA + [Dihydrolipoyllysine-residue (2-methylpropanoyl)transferase] S-(2-methylbutanoyl)dihydrolipoyllysine in the intracellular. (S)-2-methylbutanoyl-CoA:enzyme N6-(dihydrolipoyl)lysine S-(2-methylbutanoyl)transferase (EC 2.3.1.168), encoded by CT340 or CT557.
- H2O + (3R)-beta-leucine zwitterion + NAD(+) <=> H(+) + NADH(2-) + NH4(+) + 3-oxo-4-methylpentanoate in the intracellular. (3R)-beta-leucine:NAD+ oxidoreductase(deaminating) (EC 1.4.1.9), encoded by CT773.
- H(+) + NADH(2-) + NH4(+) + 4-methyl-2-oxopentanoate <=> L-leucine zwitterion + H2O + NAD(+) in the intracellular. L-leucine:NAD+ oxidoreductase (deaminating) (EC 1.4.1.9), encoded by CT773 or MetaCyc_GJU4_822_MONOMER.
- 4-methyl-2-oxopentanoate + L-glutamate <=> L-leucine zwitterion + 2-oxoglutarate in the intracellular. L-Leucine:2-oxoglutarate aminotransferase (EC 2.6.1.42, 2.6.1.6, 2.6.1.67), encoded by CT773.
- 3-methyl-2-oxobutanoate + L-glutamate <=> L-valine zwitterion + 2-oxoglutarate in the intracellular. L-Valine:2-oxoglutarate aminotransferase (EC 2.6.1.42, 2.6.1.6), encoded by CT773.
- 2-oxoglutarate + L-isoleucine zwitterion <=> (S)-3-methyl-2-oxovalerate + L-glutamate in the intracellular. L-Isoleucine:2-oxoglutarate aminotransferase (EC 2.6.1.42, 2.6.1.67), encoded by CT773.
- H(+) + NADH(2-) + NH4(+) + 3-methyl-2-oxobutanoate <=> L-valine zwitterion + H2O + NAD(+) in the intracellular. L-Valine:NAD+ oxidoreductase(deaminating) (EC 1.4.1.23, 1.4.1.9), encoded by CT773.
- H(+) + [Dihydrolipoyllysine-residue (2-methylpropanoyl)transferase] S-(3-methylbutanoyl)dihydrolipoyllysine + Thiamine diphosphate <=> 3-Methyl-1-hydroxybutyl-TPP + Enzyme N6-(lipoyl)lysine in the intracellular. R07602 (EC 1.2.4.4), encoded by CT340.
- 2 H(+) + 4-methyl-2-oxopentanoate + Thiamine diphosphate <=> CO(2) + 3-Methyl-1-hydroxybutyl-TPP in the intracellular. R07601 (EC 1.2.4.4), encoded by CT340.